GCA_000012845.1 (dienerlab/2026_strain_course): poly(ribitol phosphate) wall teichoic acid biosynthesis II (S. aureus)
Organism: an organism or community that the file does not name
4 reactions and 5 genes.

reaction | equation | compartment | EC | gene rule | PMID
rxn00062_c0: ATP phosphohydrolase (protein-secreting) | H2O + ATP -> H+ + ADP + Phosphate | cytosol | 7.1.2.2 | CP000140_1_264 or CP000140_1_825 or CP000140_1_1679 | -
rxn00292_c0: UDP-N-acetyl-D-glucosamine 2-epimerase | H2O + UDP-N-acetylglucosamine -> UDP + N-Acetyl-D-mannosamine | cytosol | 5.1.3.14 | CP000140_1_1605 | -
rxn00297_c0: UDP-N-acetyl-D-glucosamine 2-epimerase | UDP-N-acetylglucosamine <-> UDP-N-acetyl-D-mannosamine | cytosol | 5.1.3.14 | CP000140_1_1605 or CP000140_1_43 | -
rxn01953_c0: N-acetyl-D-mannosamine N-acetylmannosaminohydrolase | H2O + UDP-N-acetyl-D-mannosamine -> UDP + N-Acetyl-D-mannosamine | cytosol | 5.1.3.14 | CP000140_1_1605 or CP000140_1_43 | -

Genes: CP000140_1_264, CP000140_1_825, CP000140_1_1679, CP000140_1_1605, CP000140_1_43